One subsystem of akk_GCF_018847155.1 (Zhangjyfree/fast-mic-manuscript), a genome-scale metabolic model of an organism or community that the file does not name: 10 reactions and 3 genes.

1. 10-Formyltetrahydrofolate:L-glutamate ligase (ADP-forming), EC 6.3.2.12
   ATP + L-Glutamate + 10-Formyltetrahydrofolate → Phosphate + H+ + ADP + 10-Formyl-THF-L-glutamate  (cytosol)
   Genes: NZ_CP072024_1_811

2. 2-amino-4-hydroxy-6-hydroxymethyl-7,8-dihydropteridine:4-aminobenzoate 2-amino-4-hydroxydihydropteridine-6-methenyltransferase, EC 2.5.1.15
   ABEE + 6-hydroxymethyl dihydropterin → H2O + Dihydropteroate  (cytosol)
   Genes: NZ_CP072024_1_1559

3. 7,8-dihydropteroate:L-glutamate ligase (ADP-forming), EC 6.3.2.12
   ATP + L-Glutamate + Dihydropteroate → Phosphate + H+ + ADP + Dihydrofolate  (cytosol)
   Genes: NZ_CP072024_1_811

4. 5,6,7,8-Tetrahydrofolate:NAD+ oxidoreductase, EC 1.5.1.3
   NAD + Tetrahydrofolate ⇌ H+ + NADH + Dihydrofolate  (cytosol)
   Genes: NZ_CP072024_1_2208

5. 5,6,7,8-Tetrahydrofolate:NADP+ oxidoreductase, EC 1.5.1.3
   NADP + Tetrahydrofolate ⇌ H+ + NADPH + Dihydrofolate  (cytosol)
   Genes: NZ_CP072024_1_2208

6. Dihydrofolate:NAD+ oxidoreductase, EC 1.5.1.3
   NAD + Dihydrofolate ⇌ H+ + NADH + Folate  (cytosol)
   Genes: NZ_CP072024_1_2208

7. Dihydrofolate:NADP+ oxidoreductase, EC 1.5.1.3
   H+ + NADPH + Folate → NADP + Dihydrofolate  (cytosol)
   Genes: NZ_CP072024_1_2208

8. 5,6,7,8-tetrahydrofolate:NADP+ oxidoreductase, EC 1.5.1.3
   2 H+ + 2 NADPH + Folate → 2 NADP + Tetrahydrofolate  (cytosol)
   Genes: NZ_CP072024_1_2208

9. 5,6,7,8-Tetrahydrofolate:NAD+ oxidoreductase, EC 1.5.1.3
   2 H+ + 2 NADH + Folate → 2 NAD + Tetrahydrofolate  (cytosol)
   Genes: NZ_CP072024_1_2208

10. 2-amino-4-hydroxy-6-hydroxymethyl-7,8-dihydropteridine-diphosphate:4-aminobenzoate 2-amino-4-hydroxydihydropteridine-6-methenyltransferase, EC 2.5.1.15
   ABEE + 2-Amino-4-hydroxy-6-hydroxymethyl-7-8-dihydropteridinediphosphate → PPi + H+ + Dihydropteroate  (cytosol)
   Genes: NZ_CP072024_1_1559

Genes: NZ_CP072024_1_2208, NZ_CP072024_1_811, NZ_CP072024_1_1559

Subsystem: tetrahydrofolate biosynthesis